One subsystem of AGORA2 Enterococcus raffinosus DSM 5633, a genome-scale metabolic model of Enterococcus raffinosus DSM 5633, version 2.01: 5 reactions and 6 genes.

- 2-Oxoglutarate + N6-Acetyl-LL-2,6-diaminoheptanedioate <=> N Acetyl L 2 amino 6 oxopimelate + L-glutamate in the cytosol. Acetyl-L,L-diaminopimelate aminotransferase (EC 2.6.1.-), encoded by RV13_RS08595.
- Water + N6-Acetyl-LL-2,6-diaminoheptanedioate => LL-2,6-Diaminoheptanedioate + Acetate in the cytosol. N-acetyl-L,L-diaminopimelate deacetylase irreversible, encoded by RV13_RS14890 or RV13_RS01245 or RV13_RS02400.
- LL-2,6-Diaminoheptanedioate <=> meso-2,6-Diaminoheptanedioate in the cytosol. diaminopimelate epimerase (EC 5.1.1.7), encoded by RV13_RS02390.
- meso-2,6-Diaminoheptanedioate + proton => Carbon dioxide + L-lysine in the cytosol. diaminopimelate decarboxylase (EC 4.1.1.20), encoded by RV13_RS02395.
- L-2-Amino-6-oxopimelate => Water + proton + 2,3,4,5-Tetrahydrodipicolinate in the cytosol. L-2-Amino-6-oxopimelate conversion to 2,3,4,5-Tetrahydrodipicolinate (spontaneous), no gene assigned.

Subsystem: Lysine metabolism